Lahtvee2016 - Automatically generated model for S. cerevisiae - tmp36_1 (BioModels MODEL1511100025): Fatty acid degradation
Organism: Saccharomyces cerevisiae
3 reactions.

- octadecanoyl-CoA + O2 → hydrogen peroxide + trans-2-C18-CoA in the cytosol. Acyl-coenzyme A oxidase (EC 1.3.3.6), no gene assigned.
- palmitoyl-CoA + O2 → hydrogen peroxide + trans-2-C16-CoA in the cytosol. Acyl-coenzyme A oxidase (EC 1.3.3.6), no gene assigned.
- myristoyl-CoA + O2 → hydrogen peroxide + trans-2-C14-CoA in the cytosol. Acyl-coenzyme A oxidase (EC 1.3.3.6), no gene assigned.